MM130.1 (migp11/consistency-analysis): Formaldehyde assimilation: Ribulose monophosphate pathway
Organism: an organism or community that the file does not name
9 reactions and 1 gene.

1. D-Glucose-6-phosphate ketol-isomerase, EC 5.3.1.9
   D-glucose-6-phosphate <-> D-fructose-6-phosphate  (cytosol)
   Genes: GENE

2. L-Glutamine:D-fructose-6-phosphate aminotransferase (hexose, EC 2.6.1.16
   D-fructose-6-phosphate + L-Glutamine <-> DL-Glutaminic acid + D-Glucosamine phosphate  (cytosol)
   Genes: GENE

3. D-Glucosamine-6-phosphate ketol-isomerase(deaminating), EC 3.5.99.6
   D-Glucosamine phosphate + H2O -> D-fructose-6-phosphate + NH3  (cytosol)
   Genes: GENE

4. beta-D-Glucose 6-phosphate ketol-isomerase, EC 5.3.1.9
   beta-D-Glucose 6-phosphate <-> D-fructose-6-phosphate  (cytosol)
   Genes: GENE

5. D-Glucose-6-phosphate:NADP+ 1-oxoreductase, EC 1.1.1.49
   NADP + D-glucose-6-phosphate <-> 6-phospho-D-glucono-1-5-lactone + NADPH + H+  (cytosol)
   Genes: GENE

6. D-Fructose-1,6-bisphosphate D-glyceraldehyde-3-phosphate-lyase, EC 4.1.2.13
   D-fructose-1,6-bisphosphate <-> Glycerone-phosphate + Glyceraldehyde3-phosphate  (cytosol)
   Genes: GENE

7. 2-dehydro-3-deoxy-D-gluconate-6-phosphate, EC 4.1.2.14
   2-Keto-3-deoxy-6-phosphogluconate <-> Pyruvate + Glyceraldehyde3-phosphate  (cytosol)
   Genes: GENE

8. 6-Phospho-D-gluconate:NADP+ 2-oxidoreductase (decarboxylating), EC 1.1.1.44
   6-Phospho-D-gluconate + NADP -> D-Ribulose5-phosphate + CO2 + NADPH  (cytosol)
   Genes: GENE

9. 6-Phospho-D-gluconate hydro-lyase, EC 4.2.1.12
   6-Phospho-D-gluconate -> 2-Keto-3-deoxy-6-phosphogluconate + H2O  (cytosol)
   Genes: GENE